# Cardiolipin Biosynthesis CL(18:1(9Z)/16:1(9Z)/22:5(7Z,10Z,13Z,16Z,19Z)/22:6(4Z,7Z,10Z,13Z,16Z,19Z)) (SMP0652492)

Organism: Rattus norvegicus
Category: Metabolite Pathway / Metabolic

## Summary
Cardiolipin (CL) is an important component of the inner mitochondrial membrane where it constitutes about 20% of the total lipid composition. It is essential for the optimal function of numerous enzymes that are involved in mitochondrial energy metabolism (Wikipedia). Cardiolipin biosynthesis occurs mainly in the mitochondria, but there also exists an alternative synthesis route for CDP-diacylglycerol that takes place in the endoplasmic reticulum. This second route may supplement this pathway. All membrane-localized enzymes are coloured dark green in the image. First, dihydroxyacetone phosphate (or glycerone phosphate) from glycolysis is used by the cytosolic enzyme glycerol-3-phosphate dehydrogenase [NAD(+)] to synthesize sn-glycerol 3-phosphate. Second, the mitochondrial outer membrane enzyme glycerol-3-phosphate acyltransferase esterifies an acyl-group to the sn-1 position of sn-glycerol 3-phosphate to form 1-acyl-sn-glycerol 3-phosphate (lysophosphatidic acid or LPA). Third, the enzyme 1-acyl-sn-glycerol-3-phosphate acyltransferase converts LPA into phosphatidic acid (PA or 1,2-diacyl-sn-glycerol 3-phosphate) by esterifying an acyl-group to the sn-2 position of the glycerol backbone. PA is then transferred to the inner mitochondrial membrane to continue cardiolipin synthesis. Fourth, magnesium-dependent phosphatidate cytidylyltransferase catalyzes the conversion of PA into CDP-diacylglycerol. Fifth, CDP-diacylglycerol--glycerol-3-phosphate 3-phosphatidyltransferase synthesizes phosphatidylglycerophosphate (PGP). Sixth, phosphatidylglycerophosphatase and protein-tyrosine phosphatase dephosphorylates PGP to form phosphatidylglycerol (PG). Last, cardiolipin synthase catalyzes the synthesis of cardiolipin by transferring a phosphatidyl group from a second CDP-diacylglycerol to PG. It requires a divalent metal cation cofactor.

## References
PMID 15057822, PMID 22673903, PMID 15489334, PMID 15632090